Cell Envelope Biosynthesis in Nostoc azollae 0708
Subsystem of EMBL GEMs Nostoc azollae 0708, a genome-scale metabolic model of Nostoc azollae 0708. It holds 98 reactions and 36 genes.
The model file names no subsystems; reactions are grouped by the subsystem or pathway that their identifiers have in BiGG, VMH, KEGG or MetaCyc, so a group may be only a fragment of its pathway.

reaction | equation | compartment | EC | gene rule | PMID
3-oxoacyl-[acyl-carrier-protein] reductase (n-C4:0) | Acetoacetyl-ACP + H+ + NADPH ⇌ (3R)-3-Hydroxyacyl-[acyl-carrier protein] + NADP+ | cytosol | 1.1.1.100 | WP_013190472.1 or WP_013192040.1 or WP_013192199.1 or WP_013193100.1 | -
3-hydroxyacyl-[acyl-carrier-protein] dehydratase (n-C4:0) | (3R)-3-Hydroxyacyl-[acyl-carrier protein] → But-2-enoyl-[acyl-carrier protein] + H2O | cytosol | 4.2.1.58 | WP_013192296.1 | -
Enoyl-[acyl-carrier-protein] reductase (NADPH) (n-C4:0) | But-2-enoyl-[acyl-carrier protein] + H+ + NADPH → Butyryl-ACP (n-C4:0ACP) + NADP+ | cytosol | 2.3.1.86 | WP_013190439.1 | -
3-oxoacyl-[acyl-carrier-protein] synthase (n-C6:0) | Butyryl-ACP (n-C4:0ACP) + H+ + Malonyl-[acyl-carrier protein] → 3-Oxohexanoyl-[acyl-carrier protein] + Acyl carrier protein + CO2 | cytosol | 2.3.1.86 | WP_013190431.1 or WP_013190822.1 | -
3-oxoacyl-[acyl-carrier-protein] reductase (n-C6:0) | 3-Oxohexanoyl-[acyl-carrier protein] + H+ + NADPH ⇌ (R)-3-Hydroxyhexanoyl-[acyl-carrier protein] + NADP+ | cytosol | 2.3.1.86 | WP_013190472.1 or WP_013192040.1 or WP_013192199.1 or WP_013193100.1 | -
3-hydroxyacyl-[acyl-carrier-protein] dehydratase (n-C6:0) | (R)-3-Hydroxyhexanoyl-[acyl-carrier protein] → H2O + Trans-Hex-2-enoyl-[acyl-carrier protein] | cytosol | 4.2.1.59 | WP_013192296.1 | -
Enoyl-[acyl-carrier-protein] reductase (NADPH) (n-C6:0) | H+ + NADPH + Trans-Hex-2-enoyl-[acyl-carrier protein] → Hexanoyl-ACP (n-C6:0ACP) + NADP+ | cytosol | 2.3.1.86 | WP_013190439.1 | -
3-oxoacyl-[acyl-carrier-protein] synthase (n-C8:0) | H+ + Hexanoyl-ACP (n-C6:0ACP) + Malonyl-[acyl-carrier protein] → 3-Oxooctanoyl-[acyl-carrier protein] + Acyl carrier protein + CO2 | cytosol | 2.3.1.86 | WP_013190431.1 or WP_013190822.1 | -
3-oxoacyl-[acyl-carrier-protein] reductase (n-C8:0) | 3-Oxooctanoyl-[acyl-carrier protein] + H+ + NADPH ⇌ (R)-3-Hydroxyoctanoyl-[acyl-carrier protein] + NADP+ | cytosol | 2.3.1.86 | WP_013190472.1 or WP_013192040.1 or WP_013192199.1 or WP_013193100.1 | -
3-hydroxyacyl-[acyl-carrier-protein] dehydratase (n-C8:0) | (R)-3-Hydroxyoctanoyl-[acyl-carrier protein] → H2O + Trans-Oct-2-enoyl-[acyl-carrier protein] | cytosol | 4.2.1.59 | WP_013192296.1 | -
Enoyl-[acyl-carrier-protein] reductase (NADPH) (n-C8:0) | H+ + NADPH + Trans-Oct-2-enoyl-[acyl-carrier protein] → NADP+ + Octanoyl-ACP (n-C8:0ACP) | cytosol | 2.3.1.86 | WP_013190439.1 | -
3-oxoacyl-[acyl-carrier-protein] synthase (n-C10:0) | H+ + Malonyl-[acyl-carrier protein] + Octanoyl-ACP (n-C8:0ACP) → 3-Oxodecanoyl-[acyl-carrier protein] + Acyl carrier protein + CO2 | cytosol | 2.3.1.86 | WP_013190431.1 or WP_013190822.1 | -
3-oxoacyl-[acyl-carrier-protein] reductase (n-C10:0) | 3-Oxodecanoyl-[acyl-carrier protein] + H+ + NADPH ⇌ (R)-3-Hydroxydecanoyl-[acyl-carrier protein] + NADP+ | cytosol | 2.3.1.86 | WP_013190472.1 or WP_013192040.1 or WP_013192199.1 or WP_013193100.1 | -
3-hydroxyacyl-[acyl-carrier-protein] dehydratase (n-C10:0) | (R)-3-Hydroxydecanoyl-[acyl-carrier protein] → H2O + Trans-Dec-2-enoyl-[acyl-carrier protein] | cytosol | 4.2.1.59 | WP_013192296.1 | -
Enoyl-[acyl-carrier-protein] reductase (NADPH) (n-C10:0) | H+ + NADPH + Trans-Dec-2-enoyl-[acyl-carrier protein] → Decanoyl-ACP (n-C10:0ACP) + NADP+ | cytosol | 2.3.1.86 | WP_013190439.1 | -
3-oxoacyl-[acyl-carrier-protein] synthase (n-C12:0) | Decanoyl-ACP (n-C10:0ACP) + H+ + Malonyl-[acyl-carrier protein] → 3-Oxododecanoyl-[acyl-carrier protein] + Acyl carrier protein + CO2 | cytosol | 2.3.1.86 | WP_013190431.1 or WP_013190822.1 | -
3-oxoacyl-[acyl-carrier-protein] reductase (n-C12:0) | 3-Oxododecanoyl-[acyl-carrier protein] + H+ + NADPH ⇌ (R)-3-Hydroxydodecanoyl-[acyl-carrier protein] + NADP+ | cytosol | 2.3.1.86 | WP_013190472.1 or WP_013192040.1 or WP_013192199.1 or WP_013193100.1 | -
3-hydroxyacyl-[acyl-carrier-protein] dehydratase (n-C12:0) | (R)-3-Hydroxydodecanoyl-[acyl-carrier protein] → H2O + Trans-Dodec-2-enoyl-[acyl-carrier protein] | cytosol | 4.2.1.59 | WP_013192296.1 | -
Enoyl-[acyl-carrier-protein] reductase (NADPH) (n-C12:0) | H+ + NADPH + Trans-Dodec-2-enoyl-[acyl-carrier protein] → Dodecanoyl-ACP (n-C12:0ACP) + NADP+ | cytosol | 2.3.1.86 | WP_013190439.1 | -
3-oxoacyl-[acyl-carrier-protein] synthase (n-C14:0) | Dodecanoyl-ACP (n-C12:0ACP) + H+ + Malonyl-[acyl-carrier protein] → 3-Oxotetradecanoyl-[acyl-carrier protein] + Acyl carrier protein + CO2 | cytosol | 2.3.1.86 | WP_013190431.1 or WP_013190822.1 | -
3-oxoacyl-[acyl-carrier-protein] reductase (n-C14:0) | 3-Oxotetradecanoyl-[acyl-carrier protein] + H+ + NADPH ⇌ (R)-3-Hydroxytetradecanoyl-[acyl-carrier protein] + NADP+ | cytosol | 2.3.1.86 | WP_013190472.1 or WP_013192040.1 or WP_013192199.1 or WP_013193100.1 | -
3-hydroxyacyl-[acyl-carrier-protein] dehydratase (n-C14:0) | (R)-3-Hydroxytetradecanoyl-[acyl-carrier protein] → H2O + Trans-Tetradec-2-enoyl-[acyl-carrier protein] | cytosol | 4.2.1.59 | WP_013192296.1 | -
Enoyl-[acyl-carrier-protein] reductase (NADPH) (n-C14:0) | H+ + NADPH + Trans-Tetradec-2-enoyl-[acyl-carrier protein] → Myristoyl-ACP (n-C14:0ACP) + NADP+ | cytosol | 2.3.1.86 | WP_013190439.1 | -
3-oxoacyl-[acyl-carrier-protein] synthase (n-C16:0) | H+ + Malonyl-[acyl-carrier protein] + Myristoyl-ACP (n-C14:0ACP) → 3-Oxohexadecanoyl-[acyl-carrier protein] + Acyl carrier protein + CO2 | cytosol | 2.3.1.86 | WP_013190431.1 or WP_013190822.1 | -
3-oxoacyl-[acyl-carrier-protein] reductase (n-C16:0) | 3-Oxohexadecanoyl-[acyl-carrier protein] + H+ + NADPH ⇌ R-3-hydroxypalmitoyl-[acyl-carrier protein] + NADP+ | cytosol | 2.3.1.86 | WP_013190472.1 or WP_013192040.1 or WP_013192199.1 or WP_013193100.1 | -
3-hydroxyacyl-[acyl-carrier-protein] dehydratase (n-C16:0) | R-3-hydroxypalmitoyl-[acyl-carrier protein] → H2O + Trans-Hexadec-2-enoyl-[acyl-carrier protein] | cytosol | 4.2.1.59 | WP_013192296.1 | -
Enoyl-[acyl-carrier-protein] reductase (NADPH) (n-C16:0) | H+ + NADPH + Trans-Hexadec-2-enoyl-[acyl-carrier protein] → NADP+ + Palmitoyl-ACP (n-C16:0ACP) | cytosol | 1.3.1.10 | WP_013190439.1 | -
3-oxoacyl-[acyl-carrier-protein] synthase (n-C18:0) | H+ + Malonyl-[acyl-carrier protein] + Palmitoyl-ACP (n-C16:0ACP) → 3-Oxooctadecanoyl-[acyl-carrier protein] + Acyl carrier protein + CO2 | cytosol | 2.3.1.41 | WP_013190431.1 or WP_013190822.1 | -
3-oxoacyl-[acyl-carrier-protein] reductase (n-C18:0) | 3-Oxooctadecanoyl-[acyl-carrier protein] + H+ + NADPH ⇌ (R)-3-Hydroxyoctadecanoyl-[acyl-carrier protein] + NADP+ | cytosol | 1.1.1.100 | WP_013190472.1 or WP_013192040.1 or WP_013192199.1 or WP_013193100.1 | -
3-hydroxyacyl-[acyl-carrier-protein] dehydratase (n-C18:0) | (R)-3-Hydroxyoctadecanoyl-[acyl-carrier protein] → H2O + Trans-octadec-2-enoyl-[acyl-carrier protein] | cytosol | 4.2.1.61 | WP_013192296.1 | -
Enoyl-[acyl-carrier-protein] reductase (NADPH) (n-C18:0) | H+ + NADPH + Trans-octadec-2-enoyl-[acyl-carrier protein] → NADP+ + Octadecanoyl-ACP (n-C18:0ACP) | cytosol | 1.3.1.10 | WP_013190439.1 | -
Acyl-[acyl-carrier-protein] synthetase (n-C14:0) | Acyl carrier protein + ATP + Tetradecanoate (n-C14:0) → AMP + Myristoyl-ACP (n-C14:0ACP) + Diphosphate | cytosol | 6.2.1.20 | WP_013191453.1 | -
Acyl-[acyl-carrier-protein] synthetase  (n-C14:1) | Acyl carrier protein + ATP + Tetradecenoate (n-C14:1) → AMP + Diphosphate + Cis-tetradec-7-enoyl-[acyl-carrier protein] (n-C14:1) | cytosol | 6.2.1.20 | WP_013191453.1 | -
3-oxoacyl-[acyl-carrier-protein] synthase (n-C16:1) | H+ + Malonyl-[acyl-carrier protein] + Cis-tetradec-7-enoyl-[acyl-carrier protein] (n-C14:1) → 3-oxo-cis-palm-9-eoyl-[acyl-carrier protein] + Acyl carrier protein + CO2 | cytosol | 2.3.1.41 | WP_013190431.1 or WP_013190822.1 | -
3-oxoacyl-[acyl-carrier-protein] reductase (n-C16:1) | 3-oxo-cis-palm-9-eoyl-[acyl-carrier protein] + H+ + NADPH → (R)-3-hydroxy-cis-palm-9-eoyl-[acyl-carrier protein] + NADP+ | cytosol | 1.1.1.100 | WP_013190472.1 or WP_013192040.1 or WP_013192199.1 or WP_013193100.1 | -
3-hydroxyacyl-[acyl-carrier-protein] dehydratase (n-C16:1) | (R)-3-hydroxy-cis-palm-9-eoyl-[acyl-carrier protein] → H2O + Trans-3-cis-9-palmitoleoyl-[acyl-carrier protein] | cytosol | 4.2.1.61 | WP_013192296.1 | -
Enoyl-[acyl-carrier-protein] reductase (NADPH) (n-C16:1) | H+ + NADPH + Trans-3-cis-9-palmitoleoyl-[acyl-carrier protein] → Cis-hexadec-9-enoyl-[acyl-carrier protein] (n-C16:1) + NADP+ | cytosol | 1.3.1.10 | WP_013190439.1 | -
3-oxoacyl-[acyl-carrier-protein] synthase (n-C18:1) | H+ + Cis-hexadec-9-enoyl-[acyl-carrier protein] (n-C16:1) + Malonyl-[acyl-carrier protein] → 3-oxo-cis-vacc-11-enoyl-[acyl-carrier protein] + Acyl carrier protein + CO2 | cytosol | 2.3.1.179 | WP_013190431.1 or WP_013190822.1 | -
3-oxoacyl-[acyl-carrier-protein] reductase (n-C18:1) | 3-oxo-cis-vacc-11-enoyl-[acyl-carrier protein] + H+ + NADPH → (R)-3-hydroxy-cis-vacc-11-enoyl-[acyl-carrier protein] + NADP+ | cytosol | 1.1.1.100 | WP_013190472.1 or WP_013192040.1 or WP_013192199.1 or WP_013193100.1 | -
3-hydroxyacyl-[acyl-carrier-protein] dehydratase (n-C18:1) | (R)-3-hydroxy-cis-vacc-11-enoyl-[acyl-carrier protein] → H2O + Trans-3-cis-11-vacceoyl-[acyl-carrier protein] | cytosol | 4.2.1.61 | WP_013192296.1 | -
Enoyl-[acyl-carrier-protein] reductase (NADPH) (n-C18:1) | H+ + NADPH + Trans-3-cis-11-vacceoyl-[acyl-carrier protein] → NADP+ + Cis-octadec-11-enoyl-[acyl-carrier protein] (n-C18:1) | cytosol | 1.3.1.10 | WP_013190439.1 | -
Acyl-[acyl-carrier-protein] synthetase  (n-C16:0) | Acyl carrier protein + ATP + Hexadecanoate (n-C16:0) → AMP + Palmitoyl-ACP (n-C16:0ACP) + Diphosphate | cytosol | 6.2.1.20 | WP_013191453.1 | -
Acyl-[acyl-carrier-protein] synthetase  (n-C16:1) | Acyl carrier protein + ATP + Hexadecenoate (n-C16:1) → AMP + Cis-hexadec-9-enoyl-[acyl-carrier protein] (n-C16:1) + Diphosphate | cytosol | - | WP_013191453.1 | -
Acyl-[acyl-carrier-protein] synthetase  (n-C18:1) | Acyl carrier protein + ATP + Octadecenoate (n-C18:1) → AMP + Cis-octadec-11-enoyl-[acyl-carrier protein] (n-C18:1) + Diphosphate | cytosol | - | WP_013191453.1 | -
Acyl-[acyl-carrier-protein] synthetase  (n-C18:0) | Acyl carrier protein + ATP + Octadecanoate (n-C18:0) → AMP + Octadecanoyl-ACP (n-C18:0ACP) + Diphosphate | cytosol | 6.2.1.20 | WP_013191453.1 | -
Acyl-[acyl-carrier-protein] synthetase  (n-C12:0) | Acyl carrier protein + ATP + Dodecanoate (n-C12:0) → AMP + Dodecanoyl-ACP (n-C12:0ACP) + Diphosphate | cytosol | 6.2.1. | WP_013191453.1 | -
Acyl-[acyl-carrier-protein] synthetase  (n-C10:0) | Acyl carrier protein + ATP + Decanoate (n-C10:0) → AMP + Decanoyl-ACP (n-C10:0ACP) + Diphosphate | cytosol | 6.2.1.20 | WP_013191453.1 | -
Fatty-acyl-ACP hydrolase | Decanoyl-ACP (n-C10:0ACP) + H2O → Acyl carrier protein + Decanoate (n-C10:0) + H+ | cytosol | 3.1.2.21 | - | -
Trans-2-decenoyl-ACP isomerase | Trans-Dec-2-enoyl-[acyl-carrier protein] ⇌ Cis-dec-3-enoyl-[acyl-carrier protein] (n-C10:1) | cytosol | - | - | -
3-oxoacyl-[acyl-carrier-protein] synthase (n-C12:1) | Cis-dec-3-enoyl-[acyl-carrier protein] (n-C10:1) + H+ + Malonyl-[acyl-carrier protein] → 3-oxo-cis-dodec-5-enoyl-[acyl-carrier protein] + Acyl carrier protein + CO2 | cytosol | 2.3.1.41 | WP_013190431.1 or WP_013190822.1 | -
3-oxoacyl-[acyl-carrier-protein] reductase (n-C12:1) | 3-oxo-cis-dodec-5-enoyl-[acyl-carrier protein] + H+ + NADPH → (R)-3-hydroxy-cis-dodec-5-enoyl-[acyl-carrier protein] + NADP+ | cytosol | 1.1.1.100 | WP_013190472.1 or WP_013192040.1 or WP_013192199.1 or WP_013193100.1 | -
3-hydroxyacyl-[acyl-carrier-protein] dehydratase (n-C12:1) | (R)-3-hydroxy-cis-dodec-5-enoyl-[acyl-carrier protein] → H2O + Trans-3-cis-5-dodecenoyl-[acyl-carrier protein] | cytosol | 4.2.1.61 | WP_013192296.1 | -
Enoyl-[acyl-carrier-protein] reductase (NADPH) (n-C12:1) | H+ + NADPH + Trans-3-cis-5-dodecenoyl-[acyl-carrier protein] → Cis-dodec-5-enoyl-[acyl-carrier protein] (n-C12:1) + NADP+ | cytosol | 1.3.1.10 | WP_013190439.1 | -
3-oxoacyl-[acyl-carrier-protein] synthase (n-C14:1) | Cis-dodec-5-enoyl-[acyl-carrier protein] (n-C12:1) + H+ + Malonyl-[acyl-carrier protein] → 3-oxo-cis-myristol-7-eoyl-[acyl-carrier protein] + Acyl carrier protein + CO2 | cytosol | 2.3.1.41 | WP_013190431.1 or WP_013190822.1 | -
3-oxoacyl-[acyl-carrier-protein] reductase (n-C14:1) | 3-oxo-cis-myristol-7-eoyl-[acyl-carrier protein] + H+ + NADPH → (R)-3-hydroxy-cis-myristol-7-eoyl-[acyl-carrier protein] + NADP+ | cytosol | 1.1.1.100 | WP_013190472.1 or WP_013192040.1 or WP_013192199.1 or WP_013193100.1 | -
3-hydroxyacyl-[acyl-carrier-protein] dehydratase (n-C14:1) | (R)-3-hydroxy-cis-myristol-7-eoyl-[acyl-carrier protein] → H2O + Trans-3-cis-7-myristoleoyl-[acyl-carrier protein] | cytosol | 4.2.1.61 | WP_013192296.1 | -
Enoyl-[acyl-carrier-protein] reductase (NADPH) (n-C14:1) | H+ + NADPH + Trans-3-cis-7-myristoleoyl-[acyl-carrier protein] → NADP+ + Cis-tetradec-7-enoyl-[acyl-carrier protein] (n-C14:1) | cytosol | 1.3.1.10 | WP_013190439.1 | -
D-alanine-D-alanine ligase (reversible) | 2 D-Alanine + ATP ⇌ ADP + D-Alanyl-D-alanine + H+ + Phosphate | cytosol | 6.3.2.4 | WP_013189885.1 | -
UDP-N-acetylmuramoyl-L-alanyl-D-glutamyl-meso-2,6-diaminopimeloyl-D-alanyl-D-alanine synthetase | D-Alanyl-D-alanine + ATP + UDP-N-acetylmuramoyl-L-alanyl-D-gamma-glutamyl-meso-2,6-diaminopimelate → ADP + H+ + Phosphate + UDP-N-acetylmuramoyl-L-alanyl-D-glutamyl-meso-2,6-diaminopimeloyl-D-alanyl-D-alanine | cytosol | 6.3.2.10 | WP_013190064.1 | -
Phospho-N-acetylmuramoyl-pentapeptide-transferase (meso-2,6-diaminopimelate) | Undecaprenyl phosphate + UDP-N-acetylmuramoyl-L-alanyl-D-glutamyl-meso-2,6-diaminopimeloyl-D-alanyl-D-alanine → Undecaprenyl-diphospho-N-acetylmuramoyl-L-alanyl-D-glutamyl-meso-2,6-diaminopimeloyl-D-alanyl-D-alanine + UMP | cytosol | 2.7.8.13 | WP_013190183.1 | -
UDP-N-acetylglucosamine-N-acetylmuramyl-(pentapeptide)pyrophosphoryl-undecaprenol N-acetylglucosamine transferase | UDP-N-acetyl-D-glucosamine + Undecaprenyl-diphospho-N-acetylmuramoyl-L-alanyl-D-glutamyl-meso-2,6-diaminopimeloyl-D-alanyl-D-alanine → H+ + Undecaprenyl-diphospho-N-acetylmuramoyl-(N-acetylglucosamine)-L-ala-D-glu-meso-2,6-diaminopimeloyl-D-ala-D-ala + UDP | cytosol | 2.4.1.227 | WP_013192202.1 | -
Fatty-acid-CoA ligase (tetradecenoate transport via vectoral Co-A coupling) | ATP [cytosol] + CoA [cytosol] + H+ [periplasm] + Tetradecenoate (n-C14:1) [periplasm] → AMP [cytosol] + H+ [cytosol] + Diphosphate [cytosol] + Tetradecenoyl-CoA (n-C14:1CoA) [cytosol] | several | - | WP_041642199.1 | -
Fatty-acid-CoA thioesterase (tetradecenoate) | H2O + Tetradecenoyl-CoA (n-C14:1CoA) → CoA + H+ + Tetradecenoate (n-C14:1) | cytosol | - | - | -
Fatty-acid-CoA ligase (hexadecanoate transport via vectoral Co-A coupling) | ATP [cytosol] + CoA [cytosol] + H+ [periplasm] + Hexadecanoate (n-C16:0) [periplasm] → AMP [cytosol] + H+ [cytosol] + Palmitoyl-CoA (n-C16:0CoA) [cytosol] + Diphosphate [cytosol] | several | - | WP_041642199.1 | -
Fatty-acid-CoA thioesterase (hexadecanoate) | H2O + Palmitoyl-CoA (n-C16:0CoA) → CoA + H+ + Hexadecanoate (n-C16:0) | cytosol | 3.1.2.22 | - | -
Fatty-acid-CoA ligase (hexadecenoate transport via vectoral Co-A coupling) | ATP [cytosol] + CoA [cytosol] + H+ [periplasm] + Hexadecenoate (n-C16:1) [periplasm] → AMP [cytosol] + H+ [cytosol] + Hexadecenoyl-CoA (n-C16:1CoA) [cytosol] + Diphosphate [cytosol] | several | - | WP_041642199.1 | -
Fatty-acid-CoA thioesterase (hexadecenoate) | H2O + Hexadecenoyl-CoA (n-C16:1CoA) → CoA + H+ + Hexadecenoate (n-C16:1) | cytosol | - | - | -
Fatty-acid-CoA ligase (octadecanoate transport via vectoral Co-A coupling) | ATP [cytosol] + CoA [cytosol] + H+ [periplasm] + Octadecanoate (n-C18:0) [periplasm] → AMP [cytosol] + H+ [cytosol] + Diphosphate [cytosol] + Stearoyl-CoA (n-C18:0CoA) [cytosol] | several | - | WP_041642199.1 | -
Fatty-acid-CoA thioesterase (octadecanoate) | H2O + Stearoyl-CoA (n-C18:0CoA) → CoA + H+ + Octadecanoate (n-C18:0) | cytosol | 3.1.2.2 | - | -
Fatty-acid-CoA ligase (octadecenoate transport via vectoral Co-A coupling) | ATP [cytosol] + CoA [cytosol] + H+ [periplasm] + Octadecenoate (n-C18:1) [periplasm] → AMP [cytosol] + H+ [cytosol] + Octadecenoyl-CoA (n-C18:1CoA) [cytosol] + Diphosphate [cytosol] | several | - | WP_041642199.1 | -
Fatty-acid-CoA thioesterase (octadecenoate) | H2O + Octadecenoyl-CoA (n-C18:1CoA) → CoA + H+ + Octadecenoate (n-C18:1) | cytosol | - | - | -
Fatty-acid-CoA ligase (hexanoate transport via vectoral Co-A coupling) | ATP [cytosol] + CoA [cytosol] + H+ [periplasm] + Hexanoate (n-C6:0) [periplasm] → AMP [cytosol] + H+ [cytosol] + Hexanoyl-CoA (n-C6:0CoA) [cytosol] + Diphosphate [cytosol] | several | - | WP_041642199.1 | -
Fatty-acid-CoA thioesterase (hexanoate) | H2O + Hexanoyl-CoA (n-C6:0CoA) → CoA + H+ + Hexanoate (n-C6:0) | cytosol | - | - | -
Glucosamine-1-phosphate N-acetyltransferase | Acetyl-CoA + D-Glucosamine 1-phosphate → N-Acetyl-D-glucosamine 1-phosphate + CoA + H+ | cytosol | 2.3.1.157 | WP_013191321.1 | -
UDP-N-acetylglucosamine diphosphorylase | N-Acetyl-D-glucosamine 1-phosphate + H+ + UTP → Diphosphate + UDP-N-acetyl-D-glucosamine | cytosol | 2.7.7.23 | WP_013191321.1 | -
UDP-N-acetylglucosamine 1-carboxyvinyltransferase | Phosphoenolpyruvate + UDP-N-acetyl-D-glucosamine → Phosphate + UDP-N-acetyl-3-O-(1-carboxyvinyl)-D-glucosamine | cytosol | 2.5.1.7 | WP_049790983.1 | -
UDP-N-acetylenolpyruvoylglucosamine reductase | H+ + NADPH + UDP-N-acetyl-3-O-(1-carboxyvinyl)-D-glucosamine → NADP+ + UDP-N-acetylmuramate | cytosol | 1.3.1.98 | WP_041639441.1 | -
UDP-N-acetylmuramoyl-L-alanine synthetase | L-Alanine + ATP + UDP-N-acetylmuramate → ADP + H+ + Phosphate + UDP-N-acetylmuramoyl-L-alanine | cytosol | 6.3.2.8 | WP_013190256.1 | -
UDP-N-acetylmuramoyl-L-alanyl-D-glutamate synthetase | ATP + D-Glutamate + UDP-N-acetylmuramoyl-L-alanine → ADP + H+ + Phosphate + UDP-N-acetylmuramoyl-L-alanyl-D-glutamate | cytosol | 6.3.2.9 | WP_013191798.1 | -
UDP-N-acetylmuramoyl-L-alanyl-D-glutamyl-meso-2,6-diaminopimelate synthetase | Meso-2,6-Diaminoheptanedioate + ATP + UDP-N-acetylmuramoyl-L-alanyl-D-glutamate → ADP + H+ + Phosphate + UDP-N-acetylmuramoyl-L-alanyl-D-gamma-glutamyl-meso-2,6-diaminopimelate | cytosol | 6.3.2.13 | WP_013190050.1 or WP_013192618.1 | -
Alpha-D-glucose cytidylyltransferase | CTP + D-Glucose 1-phosphate + H+ ⇌ Diphosphate + CDP-glucose | cytosol | 2.7.7.33 | WP_013191886.1 | -
CDP glucose 4 6 dehydratase | CDP-glucose → H2O + CDP-4-dehydro-6-deoxy-D-glucose | cytosol | 4.2.1.45 | - | -
CDP 4 dehydro 6 deoxyglucose reductase | H+ + NADH + CDP-4-dehydro-6-deoxy-D-glucose → H2O + NAD+ + CDP-4-dehydro-3-6-dideoxy-D-glucose | cytosol | - | - | -
CDP abequose synthase | H+ + NADH + CDP-4-dehydro-3-6-dideoxy-D-glucose → NAD+ + CDP-abequose | cytosol | - | - | -
Glucose-1-phosphate thymidylyltransferase | DTTP + D-Glucose 1-phosphate + H+ → DTDPglucose + Diphosphate | cytosol | 2.7.7.24 | WP_013191886.1 or WP_013193246.1 | -
DTDPglucose 4,6-dehydratase | DTDPglucose → DTDP-4-dehydro-6-deoxy-D-glucose + H2O | cytosol | 4.2.1.46 | WP_013190100.1 or WP_013192965.1 or WP_013193247.1 | -
DTDP-4-dehydrorhamnose 3,5-epimerase | DTDP-4-dehydro-6-deoxy-D-glucose → DTDP-4-dehydro-6-deoxy-L-mannose | cytosol | 5.1.3.13 | WP_013191881.1 | -
DTDP-4-dehydrorhamnose reductase | DTDP-4-dehydro-6-deoxy-L-mannose + H+ + NADPH → DTDP-L-rhamnose + NADP+ | cytosol | 1.1.1.133 | - | -
UTP-glucose-1-phosphate uridylyltransferase (irreversible) | D-Glucose 1-phosphate + H+ + UTP → Diphosphate + UDPglucose | cytosol | 2.7.7.9 | - | -
UDPglucose 6-dehydrogenase | H2O + 2 NAD+ + UDPglucose → 3 H+ + 2 NADH + UDP-D-glucuronate | cytosol | 1.1.1.22 | WP_013191530.1 | -
Glutamine-fructose-6-phosphate transaminase | D-Fructose 6-phosphate + L-Glutamine → D-Glucosamine 6-phosphate + L-Glutamate | cytosol | 2.6.1.16 | WP_013193260.1 | -
Phosphoglucosamine mutase | D-Glucosamine 1-phosphate ⇌ D-Glucosamine 6-phosphate | cytosol | 5.4.2.10 | WP_013191710.1 | -
Glutamate racemase | D-Glutamate ⇌ L-Glutamate | cytosol | 5.1.1.3 | WP_013190293.1 | -
Myo-inositol 1-phosphatase | H2O + 1D-myo-Inositol 1-phosphate → Myo-Inositol + Phosphate | cytosol | 3.1.3.25 | WP_013190313.1 | -
O-antigen Acetyl-Transferase | Acetyl-CoA + Undecaprenyl diphosphate galactose-rhamnose-mannose-abequose → CoA + Undecaprenyl diphosphate galactose-rhamnose-mannose-abequose-acetyl | cytosol | - | - | -
Undecaprenyl-diphosphatase | H2O + Undecaprenyl diphosphate → H+ + Phosphate + Undecaprenyl phosphate | cytosol | - | WP_013190012.1 or WP_013190378.1 | -
GDP-mannose phyrophosphatase | GDP-D-mannose + H2O → GMP + 2 H+ + D-Mannose 1-phosphate | cytosol | 3.6.1.21 | - | -
Mannose-1-phosphate guanylyltransferase (GDP) | GDP + H+ + D-Mannose 1-phosphate → GDP-D-mannose + Phosphate | cytosol | 2.7.7.22 | WP_013190017.1 or WP_013190906.1 | -

Genes: WP_013192296.1, WP_013190472.1, WP_013192040.1, WP_013192199.1, WP_013193100.1, WP_013190431.1, WP_013190822.1, WP_013191453.1, WP_013189885.1, WP_013190439.1, WP_041642199.1, WP_013191321.1, WP_013191886.1, WP_013193246.1, WP_013193260.1, WP_013190293.1, WP_013190017.1, WP_013190906.1, WP_013190313.1, WP_013190183.1, WP_013191710.1, WP_013191881.1, WP_013190100.1, WP_013192965.1, WP_013193247.1, WP_013190050.1, WP_013192618.1, WP_049790983.1, WP_013192202.1, WP_013191798.1, WP_013190256.1, WP_041639441.1, WP_013190012.1, WP_013190378.1, WP_013191530.1, WP_013190064.1